47678.1147 (emmamglass/PATHGENN): Selenocompound metabolism
Organism: Bacteroides caccae
6 reactions and 24 genes.
The model file names no subsystems; reactions are grouped by the subsystem or pathway that their identifiers have in BiGG, VMH, KEGG or MetaCyc, so a group may be only a fragment of its pathway.
Gene identifiers with a prefix, such as aol:S58_11700, appear to be sequence matches in KEGG and can belong to other species.

1. ATP:selenate adenylyltransferase, EC 2.7.7.4
   Selenate + ATP <=> PPi + Adenylylselenate  (cytosol)
   Genes: aol:S58_11700 or fer:FNB15_04195 or bcac:CGC64_10420 or aar:Acear_2132 or swp:swp_1589 or fte:Fluta_3921 or gxl:H845_1736 or bcac:CGC64_10425

2. Hydrogen selenide:NADP+ oxidoreductase, EC 1.8.1.-, 1.8.1.9
   Selenite + 3 NADPH + 4 H+ <=> 3 H2O + 3 NADP + Selenide  (cytosol)
   Genes: bcac:CGC64_07940 or tfa:BW733_11380 or goq:ACH46_10195 or mphl:MPHLCCUG_02876 or mthn:4412656_02447 or mgro:FZ046_18450 or tnr:Thena_0898 or riv:Riv7116_3851 or rha:RHA1_ro08878 or mkn:MKAN_27165

3. Selenide,Water Dikinase, EC 2.7.9.3
   H2O + ATP + Selenide <=> Selenophosphate + Phosphate + AMP + H+  (cytosol)
   Genes: bmed:GYM46_14115

4. methaneselenol:NADP+ oxidoreductase, EC 1.8.1.9
   Methylselenic acid + 2 NADPH + 3 H+ <=> Methaneselenol + 2 H2O + 2 NADP  (cytosol)
   Genes: bcac:CGC64_07940 or tfa:BW733_11380 or goq:ACH46_10195 or mphl:MPHLCCUG_02876 or mthn:4412656_02447 or mgro:FZ046_18450 or tnr:Thena_0898 or riv:Riv7116_3851 or rha:RHA1_ro08878 or mkn:MKAN_27165

5. Selenocystathionine L-homocysteine-lyase (deaminating), EC 4.4.1.8
   Selenocystathionine + H2O <=> NH3 + Pyruvate + Selenohomocysteine  (cytosol)
   Genes: bcac:CGC64_07165 or bcac:CGC64_15285

6. 5-methyltetrahydropteroyltri-L-glutamate:L-selenohomocysteine Se-methyltransferase, EC 2.1.1.13, 2.1.1.14
   5-Methyltetrahydropteroyltri-L-glutamate + Selenohomocysteine <=> Tetrahydropteroyltri-L-glutamate + Selenomethionine  (cytosol)
   Genes: daa:AKL17_2636 or bcac:CGC64_09775 or parc:CI960_12965